AGORA2 Salmonella enterica subsp enterica serovar Agona str SH11G1113: O-glycan degradation
Organism: Salmonella enterica subsp enterica serovar Agona str SH11G1113
5 reactions and 5 genes.

- CMP-N-acetyl-beta-neuraminate(2-) + ganglioside GM1 <-> CMP + GD1b + H+ in the cytosol. GD1b synthase, encoded by WP_000348074.1 or F434_RS27870.
- N-Acetyl-D-galactosaminyl-1,4-beta-N-acetylneuraminyl-2,3-alpha-D- galactosyl-1,4-beta-D-glucosylceramide + CMP-N-acetyl-beta-neuraminate(2-) <-> CMP + GD2 + H+ in the cytosol. GD2 synthase, encoded by WP_000348074.1 or F434_RS27870.
- CMP-N-acetyl-beta-neuraminate(2-) + GT1a <-> CMP + GQ1 + H+ in the cytosol. GQ1 synthase, encoded by F434_RS27870 or WP_000348074.1.
- CMP-N-acetyl-beta-neuraminate(2-) + N-acetylneuraminosyl-D-galactosyl-N-acetyl-D-galactosaminyl-(N-acetylneuraminosyl)-D-galactosyl-D-glucosylceramide dianion <-> CMP + GT1b + H+ in the cytosol. GT1b synthase, encoded by WP_000348074.1 or F434_RS27870.
- GT1b + H2O -> N-acetylneuraminate + GD1b in the cytosol. Sialidase, Cytosol (Neu2), encoded by WP_000871527.1 or F434_RS25215 or F434_RS30080. MetaNetX MNXR85310.